One subsystem of Klebsiella pneumoniae MGH 78578 (ModelSEED/ProjectNotebooks), a genome-scale metabolic model of Klebsiella pneumoniae subsp. pneumoniae MGH 78578: 9 reactions and 8 genes.
The model file names no subsystems; reactions are grouped by the subsystem or pathway that their identifiers have in BiGG, VMH, KEGG or MetaCyc, so a group may be only a fragment of its pathway.

reaction | equation | compartment | EC | gene rule | PMID
N-Succinyl-L-2,6-diaminoheptanedioate:2-ocoglytarate | N-Succinyl-L-2,6-diaminopimelate + 2-Oxoglutarate <-> L-Glutamate + N-Succinyl-L-2-amino-6-oxopimelate | cytosol | 2.6.1.17 | peg_3787 | -
Succinyl-CoA:2,3,4,5-tetrahydropyridine-2,6-dicarboxylate | tetrahydrodipicolinate + Succinyl-CoA + H2O <-> CoA + N-Succinyl-L-2-amino-6-oxopimelate | cytosol | 2.3.1.117 | peg_183 | -
rxn03012 | L-2-Amino-6-oxopimelate -> tetrahydrodipicolinate + H+ + H2O | cytosol | 3.5.99.- | none (spontaneous) | -
2,3,4,5-Tetrahydrodipicolinate:NADP+ oxidoreductase | NADP + tetrahydrodipicolinate <-> Dihydrodipicolinate + H+ + NADPH | cytosol | 1.3.1.26 | peg_38 | -
N-Succinyl-LL-2,6-diaminoheptanedioate amidohydrolase | N-Succinyl-L-2,6-diaminopimelate + H2O <-> LL-2,6-Diaminopimelate + Succinate | cytosol | 3.5.1.18 | peg_2811 | -
LL-2,6-Diaminoheptanedioate 2-epimerase | LL-2,6-Diaminopimelate <-> meso-2,6-Diaminopimelate | cytosol | 5.1.1.7 | peg_4341 | -
meso-2,6-Diaminoheptanedioate carboxy-lyase | H+ + meso-2,6-Diaminopimelate -> L-Lysine + CO2 | cytosol | 4.1.1.20 | peg_3255 | -
UDP-N-acetylmuramoyl-L-alanyl-D-glutamate:meso-2,6- | ATP + UDP-N-acetylmuramoyl-L-alanyl-D-glutamate + meso-2,6-Diaminopimelate -> Phosphate + ADP + H+ + UDP-N-acetylmuramoyl-L-alanyl-D-gamma-glutamyl-meso-2-6-diaminopimelate | cytosol | 6.3.2.13 | peg_90 | -
UDP-N-acetylmuramoyl-L-alanyl-D-glutamyl-meso-2,6- | ATP + Ala-Ala + UDP-N-acetylmuramoyl-L-alanyl-D-gamma-glutamyl-meso-2-6-diaminopimelate -> UDP-N-acetylmuramoyl-L-alanyl-D-glutamyl-6-carboxy-L-lysyl-D-alanyl- D-alanine + Phosphate + ADP + H+ | cytosol | 6.3.2.10, 6.3.2.15 | peg_91 | -

Genes: peg_3787, peg_91, peg_3255, peg_38, peg_183, peg_2811, peg_4341, peg_90

Subsystem: Lysine biosynthesis